# Cardiolipin Biosynthesis CL(16:0/18:2(9Z,11Z)/18:1(9Z)/18:2(9Z,12Z)) (SMP0206354)

Organism: Homo sapiens
Category: Metabolite Pathway / Metabolic

## Reactions among these elements
1. Dihydroxyacetone phosphate + NADH => Glycerol 3-phosphate + NAD; catalyst: Glycerol-3-phosphate dehydrogenase [NAD(+)], cytoplasmic (GPD1)

## Proteins
Glycerol-3-phosphate dehydrogenase [NAD(+)], cytoplasmic (GPD1, P21695); 1-Acyl-sn-glycerol-3-phosphate acyltransferase epsilon (AGPAT5, Q9NUQ2); Phosphatidate cytidylyltransferase 2 (CDS2, O95674); CDP-diacylglycerol--glycerol-3-phosphate 3-phosphatidyltransferase, mitochondrial (PGS1, Q32NB8); Phosphatidylglycerophosphatase and protein-tyrosine phosphatase 1 (PTPMT1, Q8WUK0); Cardiolipin synthase (CRLS1, Q9UJA2); Glycerol-3-phosphate acyltransferase

## Genes in the diagram
GPAM

## Metabolites
(9Z,11Z)-Octadecadienoyl-CoA; CDP-DG(18:1(9Z)/18:2(9Z,12Z)); Coenzyme A; Cytidine monophosphate; Cytidine triphosphate; Dihydroxyacetone phosphate; Glycerol 3-phosphate; Hydrogen Ion; LysoPA(16:0/0:0); NAD; NADH; PG(16:0/16:0); Phosphate; Pyrophosphate; Water

## Summary
Cardiolipin (CL) is an important component of the inner mitochondrial membrane where it constitutes about 20% of the total lipid composition. It is essential for the optimal function of numerous enzymes that are involved in mitochondrial energy metabolism (Wikipedia). Cardiolipin biosynthesis occurs mainly in the mitochondria, but there also exists an alternative synthesis route for CDP-diacylglycerol that takes place in the endoplasmic reticulum. This second route may supplement this pathway. All membrane-localized enzymes are coloured dark green in the image. First, dihydroxyacetone phosphate (or glycerone phosphate) from glycolysis is used by the cytosolic enzyme glycerol-3-phosphate dehydrogenase [NAD(+)] to synthesize sn-glycerol 3-phosphate. Second, the mitochondrial outer membrane enzyme glycerol-3-phosphate acyltransferase esterifies an acyl-group to the sn-1 position of sn-glycerol 3-phosphate to form 1-acyl-sn-glycerol 3-phosphate (lysophosphatidic acid or LPA). Third, the enzyme 1-acyl-sn-glycerol-3-phosphate acyltransferase converts LPA into phosphatidic acid (PA or 1,2-diacyl-sn-glycerol 3-phosphate) by esterifying an acyl-group to the sn-2 position of the glycerol backbone. PA is then transferred to the inner mitochondrial membrane to continue cardiolipin synthesis. Fourth, magnesium-dependent phosphatidate cytidylyltransferase catalyzes the conversion of PA into CDP-diacylglycerol. Fifth, CDP-diacylglycerol--glycerol-3-phosphate 3-phosphatidyltransferase synthesizes phosphatidylglycerophosphate (PGP). Sixth, phosphatidylglycerophosphatase and protein-tyrosine phosphatase dephosphorylates PGP to form phosphatidylglycerol (PG). Last, cardiolipin synthase catalyzes the synthesis of cardiolipin by transferring a phosphatidyl group from a second CDP-diacylglycerol to PG. It requires a divalent metal cation cofactor.

## References
PMID 16678169, PMID 21173190, PMID 22409430, PMID 18238778, PMID 24549054, PMID 7772607, PMID 14702039, PMID 17974005